Organism: Buchnera aphidicola str. 5A (Acyrthosiphon pisum)
Category: Metabolite Pathway / Metabolic
Propagated by homology from SMP0002096

Summary:
The most common pathway for methylglyoxal detoxification is the glyoxalase system, which is composed of two enzymes that together convert methylglyoxal to (R)-lactate in the presence of glutathione. However, in E. coli, a single enzyme, glyoxalase III, catalyzes this conversion in a single step without involvement of glutathione. Activity of glyoxalase III increases at the transition to stationary phase and expression is dependent on RpoS, suggesting that this pathway may be important during stationary phase. (EcoCyc)

Pathway: Methylglyoxal Degradation II (SMP0530450)